Nucleotide sugar metabolism in Enterococcus faecalis TX4248
Subsystem of AGORA2 Enterococcus faecalis TX4248, a genome-scale metabolic model of Enterococcus faecalis TX4248, version 2.01. It holds 5 reactions and 10 genes.

1. CDP-3,6-dideoxy-D-glucose 2-epimerase (DDOGE)
   CDP-3,6-dideoxy-D-glucose <=> CDP-3,6-dideoxy-D-mannose  (cytosol)
   Genes: HMPREF9498_RS08555 or WP_002402063.1

2. Glucose-1-Phosphate Thymidylyltransferase (G1PTT), EC 2.7.7.24
   dTTP + D-Glucose 1-phosphate + H+ => dTDP-glucose(2-) + Diphosphate  (cytosol)
   Genes: HMPREF9498_RS15660 or WP_002364387.1

3. DTDPglucose 4, 6-Dehydratase (TDPGDH), EC 4.2.1.46
   dTDP-glucose(2-) => dTDP-4-dehydro-6-deoxy-alpha-D-glucose(2-) + H2O  (cytosol)
   Genes: HMPREF9498_RS15650 or WP_002356894.1

4. ADP:D-ribose-5-phosphate adenylyltransferase (R5PAT)
   ADP + H+ + alpha-D-Ribose 5-phosphate <=> ADPribose + phosphate  (cytosol)
   Genes: HMPREF9498_RS14905 or WP_002356917.1

5. ATP:D-ribose-5-phosphate 1-phosphotransferase (R5PPT)
   ATP + alpha-D-Ribose 5-phosphate <=> ADP + H+ + D-Ribose 1,5-bisphosphate  (cytosol)
   Genes: HMPREF9498_RS17335 or WP_002356618.1

Genes: HMPREF9498_RS08555, WP_002402063.1, HMPREF9498_RS15660, WP_002364387.1, HMPREF9498_RS14905, WP_002356917.1, HMPREF9498_RS17335, WP_002356618.1, HMPREF9498_RS15650, WP_002356894.1